# Biosynthesis of amino acids - Deinococcus grandis
KEGG pathway dga01230
Organism: Deinococcus grandis (Prokaryotes > Bacteria > Deinococcota > Deinococcus)
The steps and any description are KEGG's general ones. This genome's genes are matched to them by orthology.
Class: Pathway map

## Valine/isoleucine biosynthesis, pyruvate => valine / 2-oxobutanoate => isoleucine (module M00019, complete in this genome)
Step 1: Pyruvate => (S)-2-Acetolactate. (S)-2-Acetolactate + CO2 <=> 2 Pyruvate (R00226, EC 2.2.1.6). Catalysed by acetolactate synthase I/II/III large subunit: DEGR_15210; acetolactate synthase I/III small subunit: ilvN (DEGR_15220).
Step 2: (S)-2-Acetolactate <=> 3-Hydroxy-3-methyl-2-oxobutanoic acid (R05071, EC 1.1.1.86). Catalysed by ketol-acid reductoisomerase: ilvC (DEGR_15230).
Step 3: 3-Hydroxy-3-methyl-2-oxobutanoic acid => (R)-2,3-Dihydroxy-3-methylbutanoate. (R)-2,3-Dihydroxy-3-methylbutanoate + NADP+ <=> 3-Hydroxy-3-methyl-2-oxobutanoic acid + NADPH + H+ (R04440, EC 1.1.1.86). Catalysed by ketol-acid reductoisomerase: ilvC.
* Alternative to steps 2-3: (S)-2-Acetolactate => (R)-2,3-Dihydroxy-3-methylbutanoate. (R)-2,3-Dihydroxy-3-methylbutanoate + NADP+ <=> (S)-2-Acetolactate + NADPH + H+ (R04439, EC 1.1.1.86). Catalysed by ketol-acid reductoisomerase: ilvC.
Step 4: (R)-2,3-Dihydroxy-3-methylbutanoate => 3-Methyl-2-oxobutanoic acid. (R)-2,3-Dihydroxy-3-methylbutanoate <=> 3-Methyl-2-oxobutanoic acid + H2O (R04441, EC 4.2.1.9). Catalysed by dihydroxy-acid dehydratase: ilvD (DEGR_32640).
Step 5: 3-Methyl-2-oxobutanoic acid <=> L-Valine. L-Valine + 2-Oxoglutarate <=> 3-Methyl-2-oxobutanoic acid + L-Glutamate (R01214, EC 2.6.1.42). Catalysed by branched-chain amino acid aminotransferase: DEGR_21520.
Step 6: New starting compound: 2-Oxobutanoate => (S)-2-Aceto-2-hydroxybutanoate. Pyruvate + 2-Oxobutanoate <=> (S)-2-Aceto-2-hydroxybutanoate + CO2 (R08648, EC 2.2.1.6). Catalysed by acetolactate synthase I/II/III large subunit: DEGR_15210; acetolactate synthase I/III small subunit: ilvN.
Step 7: (S)-2-Aceto-2-hydroxybutanoate <=> (R)-3-Hydroxy-3-methyl-2-oxopentanoate (R05069, EC 1.1.1.86). Catalysed by ketol-acid reductoisomerase: ilvC.
Step 8: (R)-3-Hydroxy-3-methyl-2-oxopentanoate => (R)-2,3-Dihydroxy-3-methylpentanoate. (R)-2,3-Dihydroxy-3-methylpentanoate + NADP+ <=> (R)-3-Hydroxy-3-methyl-2-oxopentanoate + NADPH + H+ (R05068, EC 1.1.1.86). Catalysed by ketol-acid reductoisomerase: ilvC.
Step 9: (R)-2,3-Dihydroxy-3-methylpentanoate => (S)-3-Methyl-2-oxopentanoic acid. (R)-2,3-Dihydroxy-3-methylpentanoate <=> (S)-3-Methyl-2-oxopentanoic acid + H2O (R05070, EC 4.2.1.9). Catalysed by dihydroxy-acid dehydratase: ilvD.
Step 10: (S)-3-Methyl-2-oxopentanoic acid <=> L-Isoleucine. L-Isoleucine + 2-Oxoglutarate <=> (S)-3-Methyl-2-oxopentanoic acid + L-Glutamate (R02199, EC 2.6.1.42). Catalysed by branched-chain amino acid aminotransferase: DEGR_21520.

## Histidine biosynthesis, PRPP => histidine (module M00026, complete in this genome)
Step 1: 5-Phospho-alpha-D-ribose 1-diphosphate => 1-(5-Phospho-D-ribosyl)-ATP. 1-(5-Phospho-D-ribosyl)-ATP + Diphosphate <=> ATP + 5-Phospho-alpha-D-ribose 1-diphosphate (R01071, EC 2.4.2.17). Catalysed by ATP phosphoribosyltransferase: hisG (DEGR_21970); ATP phosphoribosyltransferase regulatory subunit: hisZ (DEGR_21960).
Step 2: 1-(5-Phospho-D-ribosyl)-ATP => Phosphoribosyl-AMP. 1-(5-Phospho-D-ribosyl)-ATP + H2O <=> Phosphoribosyl-AMP + Diphosphate (R04035, EC 3.6.1.31). Catalysed by phosphoribosyl-AMP cyclohydrolase / phosphoribosyl-ATP pyrophosphohydrolase: hisI (DEGR_07630).
Step 3: Phosphoribosyl-AMP => 5-(5-Phospho-D-ribosylaminoformimino)-1-(5-phosphoribosyl)-imidazole-4-carboxamide. Phosphoribosyl-AMP + H2O <=> 5-(5-Phospho-D-ribosylaminoformimino)-1-(5-phosphoribosyl)-imidazole-4-carboxamide (R04037, EC 3.5.4.19). Catalysed by phosphoribosyl-AMP cyclohydrolase / phosphoribosyl-ATP pyrophosphohydrolase: hisI.
Step 4: 5-(5-Phospho-D-ribosylaminoformimino)-1-(5-phosphoribosyl)-imidazole-4-carboxamide <=> N-(5'-Phospho-D-1'-ribulosylformimino)-5-amino-1-(5''-phospho-D-ribosyl)-4-imidazolecarboxamide (R04640, EC 5.3.1.16). Catalysed by phosphoribosyl isomerase A: hisA (DEGR_04420).
Step 5: N-(5'-Phospho-D-1'-ribulosylformimino)-5-amino-1-(5''-phospho-D-ribosyl)-4-imidazolecarboxamide => D-erythro-1-(Imidazol-4-yl)glycerol 3-phosphate. N-(5'-Phospho-D-1'-ribulosylformimino)-5-amino-1-(5''-phospho-D-ribosyl)-4-imidazolecarboxamide + L-Glutamine <=> D-erythro-1-(Imidazol-4-yl)glycerol 3-phosphate + 1-(5'-Phosphoribosyl)-5-amino-4-imidazolecarboxamide + L-Glutamate (R04558, EC 4.3.2.10). Catalysed by imidazole glycerol-phosphate synthase subunit HisF: hisF (DEGR_07640); imidazole glycerol-phosphate synthase subunit HisH: hisH (DEGR_21310).
Step 6: D-erythro-1-(Imidazol-4-yl)glycerol 3-phosphate => 3-(Imidazol-4-yl)-2-oxopropyl phosphate. D-erythro-1-(Imidazol-4-yl)glycerol 3-phosphate <=> 3-(Imidazol-4-yl)-2-oxopropyl phosphate + H2O (R03457, EC 4.2.1.19). Catalysed by imidazoleglycerol-phosphate dehydratase: hisB (DEGR_21320).
Step 7: 3-(Imidazol-4-yl)-2-oxopropyl phosphate => L-Histidinol phosphate. L-Histidinol phosphate + 2-Oxoglutarate <=> 3-(Imidazol-4-yl)-2-oxopropyl phosphate + L-Glutamate (R03243, EC 2.6.1.9). Catalysed by histidinol-phosphate aminotransferase: hisC (DEGR_06040), DEGR_33230.
Step 8: L-Histidinol phosphate => L-Histidinol. L-Histidinol phosphate + H2O <=> L-Histidinol + Orthophosphate (R03013, EC 3.1.3.15). Catalysed by histidinol-phosphatase (PHP family): hisK (DEGR_21690).
Step 9: L-Histidinol => L-Histidinal. L-Histidinol + NAD+ <=> L-Histidinal + NADH + H+ (R03012, EC 1.1.1.23). Catalysed by histidinol dehydrogenase: hisD (DEGR_26970).
Step 10: L-Histidinal => L-Histidine. L-Histidinal + H2O + NAD+ <=> L-Histidine + NADH + H+ (R01163, EC 1.1.1.23). Catalysed by histidinol dehydrogenase: hisD.

## Tryptophan biosynthesis, chorismate => tryptophan (module M00023, complete in this genome)
Step 1: Chorismate => Anthranilate. Chorismate + Ammonia <=> Anthranilate + Pyruvate + H2O (R00985, EC 4.1.3.27). Catalysed by anthranilate synthase component I: DEGR_23750; anthranilate synthase component II: DEGR_23730. Alternatively: Chorismate + L-Glutamine <=> Anthranilate + Pyruvate + L-Glutamate (R00986, EC 4.1.3.27). Catalysed by anthranilate synthase component I: DEGR_23750; anthranilate synthase component II: DEGR_23730.
Step 2: Anthranilate => N-(5-Phospho-D-ribosyl)anthranilate. N-(5-Phospho-D-ribosyl)anthranilate + Diphosphate <=> Anthranilate + 5-Phospho-alpha-D-ribose 1-diphosphate (R01073, EC 2.4.2.18). Catalysed by anthranilate phosphoribosyltransferase: trpD (DEGR_23720).
Step 3: N-(5-Phospho-D-ribosyl)anthranilate <=> 1-(2-Carboxyphenylamino)-1-deoxy-D-ribulose 5-phosphate (R03509, EC 5.3.1.24). Catalysed by phosphoribosylanthranilate isomerase: trpF (DEGR_31620); phosphoribosyl isomerase A: hisA.
Step 4: 1-(2-Carboxyphenylamino)-1-deoxy-D-ribulose 5-phosphate => Indoleglycerol phosphate. 1-(2-Carboxyphenylamino)-1-deoxy-D-ribulose 5-phosphate <=> Indoleglycerol phosphate + CO2 + H2O (R03508, EC 4.1.1.48). Catalysed by indole-3-glycerol phosphate synthase: trpC (DEGR_18500).
Step 5: Indoleglycerol phosphate => L-Tryptophan. L-Serine + Indoleglycerol phosphate <=> L-Tryptophan + D-Glyceraldehyde 3-phosphate + H2O (R02722, EC 4.2.1.20). Catalysed by tryptophan synthase alpha chain: trpA (DEGR_16050); tryptophan synthase beta chain: trpB (DEGR_16060).

## Glycolysis, core module involving three-carbon compounds (module M00002, complete in this genome)
Step 1: Glycerone phosphate <=> D-Glyceraldehyde 3-phosphate. D-Glyceraldehyde 3-phosphate <=> Glycerone phosphate (R01015, EC 5.3.1.1). Catalysed by triosephosphate isomerase (TIM): tpiA (DEGR_15600).
Step 2: D-Glyceraldehyde 3-phosphate <=> 3-Phospho-D-glyceroyl phosphate. D-Glyceraldehyde 3-phosphate + Orthophosphate + NAD+ <=> 3-Phospho-D-glyceroyl phosphate + NADH + H+ (R01061, EC 1.2.1.12). Catalysed by glyceraldehyde 3-phosphate dehydrogenase (phosphorylating): DEGR_15630.
Step 3: 3-Phospho-D-glyceroyl phosphate <=> 3-Phospho-D-glycerate. ATP + 3-Phospho-D-glycerate <=> ADP + 3-Phospho-D-glyceroyl phosphate (R01512, EC 2.7.2.3). Catalysed by phosphoglycerate kinase: pgk (DEGR_15620).
Step 4: 3-Phospho-D-glycerate <=> 2-Phospho-D-glycerate. 2-Phospho-D-glycerate <=> 3-Phospho-D-glycerate (R01518, EC 5.4.2.11, 5.4.2.12). Catalysed by 2,3-bisphosphoglycerate-dependent phosphoglycerate mutase: DEGR_08830, DEGR_14530, gpmA (DEGR_16630); 2,3-bisphosphoglycerate-independent phosphoglycerate mutase: apgM (DEGR_02330).
Step 5: 2-Phospho-D-glycerate <=> Phosphoenolpyruvate. 2-Phospho-D-glycerate <=> Phosphoenolpyruvate + H2O (R00658, EC 4.2.1.11). Catalysed by enolase 1/2/3: eno (DEGR_00030).
Step 6: Phosphoenolpyruvate => Pyruvate. ATP + Pyruvate <=> ADP + Phosphoenolpyruvate (R00200, EC 2.7.1.40). Catalysed by pyruvate kinase: DEGR_00040.

## Threonine biosynthesis, aspartate => homoserine => threonine (module M00018, complete in this genome)
Step 1: L-Aspartate => 4-Phospho-L-aspartate. ATP + L-Aspartate <=> ADP + 4-Phospho-L-aspartate (R00480, EC 2.7.2.4). Catalysed by aspartate kinase: DEGR_15700.
Step 2: 4-Phospho-L-aspartate => L-Aspartate 4-semialdehyde. L-Aspartate 4-semialdehyde + Orthophosphate + NADP+ <=> 4-Phospho-L-aspartate + NADPH + H+ (R02291, EC 1.2.1.11). Catalysed by aspartate-semialdehyde dehydrogenase: asd (DEGR_06930).
Step 3: L-Aspartate 4-semialdehyde => L-Homoserine. L-Homoserine + NAD+ <=> L-Aspartate 4-semialdehyde + NADH + H+ (R01773, EC 1.1.1.3). Catalysed by homoserine dehydrogenase: DEGR_08340. Alternatively: L-Homoserine + NADP+ <=> L-Aspartate 4-semialdehyde + NADPH + H+ (R01775, EC 1.1.1.3). Catalysed by homoserine dehydrogenase: DEGR_08340.
Step 4: L-Homoserine => O-Phospho-L-homoserine. ATP + L-Homoserine <=> ADP + O-Phospho-L-homoserine (R01771, EC 2.7.1.39). Catalysed by homoserine kinase: thrB (DEGR_00730); homoserine kinase type II: DEGR_20840.
Step 5: O-Phospho-L-homoserine => L-Threonine. O-Phospho-L-homoserine + H2O <=> L-Threonine + Orthophosphate (R01466, EC 4.2.3.1). Catalysed by threonine synthase: DEGR_00530.

## Lysine biosynthesis, mediated by LysW, 2-aminoadipate => lysine (module M00031, complete in this genome)
Step 1: L-2-Aminoadipate => LysW-gamma-L-alpha-aminoadipate. L-2-Aminoadipate + alpha-Aminoadipate carrier protein LysW + ATP <=> LysW-gamma-L-alpha-aminoadipate + ADP + Orthophosphate (R09775, EC 6.3.2.43). Catalysed by [lysine-biosynthesis-protein LysW]---L-2-aminoadipate ligase: DEGR_14210.
Step 2: LysW-gamma-L-alpha-aminoadipate => LysW-gamma-L-alpha-aminoadipyl 6-phosphate. LysW-gamma-L-alpha-aminoadipate + ATP <=> LysW-gamma-L-alpha-aminoadipyl 6-phosphate + ADP (R09776, EC 2.7.2.17). Catalysed by [amino group carrier protein]-L-2-aminoadipate/L-glutamate 6-kinase: DEGR_13390.
Step 3: LysW-gamma-L-alpha-aminoadipyl 6-phosphate => LysW-gamma-L-alpha-aminoadipate 6-semialdehyde. LysW-gamma-L-alpha-aminoadipyl 6-phosphate + NADPH + H+ <=> LysW-gamma-L-alpha-aminoadipate 6-semialdehyde + NADP+ + Orthophosphate (R09777, EC 1.2.1.103). Catalysed by [amino group carrier protein]-6-phospho-L-2-aminoadipate/5-phospho-L-glutamate reductase: argC1 (DEGR_14640).
Step 4: LysW-gamma-L-alpha-aminoadipate 6-semialdehyde => LysW-gamma-L-lysine. LysW-gamma-L-alpha-aminoadipate 6-semialdehyde + L-Glutamate <=> LysW-gamma-L-lysine + 2-Oxoglutarate (R09778, EC 2.6.1.118). Catalysed by [amino-group carrier protein]-gamma-(L-lysyl/L-ornithyl)-L-glutamate aminotransferase: argD_1 (DEGR_15170).
Step 5: LysW-gamma-L-lysine => L-Lysine. LysW-gamma-L-lysine + H2O <=> L-Lysine + alpha-Aminoadipate carrier protein LysW (R09779, EC 3.5.1.130). Catalysed by [amino group carrier protein]-lysine/ornithine hydrolase: lysK (DEGR_27060).

## Lysine biosynthesis, 2-oxoglutarate => 2-oxoadipate (module M00433, complete in this genome)
Step 1: 2-Oxoglutarate + Acetyl-CoA => (R)-2-Hydroxybutane-1,2,4-tricarboxylate. Acetyl-CoA + H2O + 2-Oxoglutarate <=> (R)-2-Hydroxybutane-1,2,4-tricarboxylate + CoA (R00271, EC 2.3.3.14). Catalysed by homocitrate synthase: DEGR_18060.
Step 2: (R)-2-Hydroxybutane-1,2,4-tricarboxylate => (Z)-But-1-ene-1,2,4-tricarboxylate. (R)-2-Hydroxybutane-1,2,4-tricarboxylate <=> (Z)-But-1-ene-1,2,4-tricarboxylate + H2O (R03444, EC 4.2.1.114). Catalysed by methanogen homoaconitase large subunit: leuC1 (DEGR_14160); methanogen homoaconitase small subunit: leuD1 (DEGR_14180).
Step 3: (Z)-But-1-ene-1,2,4-tricarboxylate => Homoisocitrate. Homoisocitrate <=> (Z)-But-1-ene-1,2,4-tricarboxylate + H2O (R04371, EC 4.2.1.114). Catalysed by methanogen homoaconitase large subunit: leuC1; methanogen homoaconitase small subunit: leuD1.
* Alternative to steps 2-3: (R)-2-Hydroxybutane-1,2,4-tricarboxylate <=> Homoisocitrate (R09720, EC 4.2.1.114). Catalysed by methanogen homoaconitase large subunit: leuC1; methanogen homoaconitase small subunit: leuD1.
Step 4: Homoisocitrate => 2-Oxoadipate. Homoisocitrate + NAD+ <=> 2-Oxoadipate + CO2 + NADH + H+ (R01934, EC 1.1.1.87). Catalysed by homoisocitrate dehydrogenase: DEGR_21420.

## Pentose phosphate pathway, non-oxidative phase, fructose-6P => ribose-5P (module M00007, complete in this genome)
Step 1: D-Fructose 6-phosphate + D-Glyceraldehyde 3-phosphate <=> D-Erythrose 4-phosphate + D-Xylulose 5-phosphate (R01067, EC 2.2.1.1). Catalysed by transketolase: DEGR_31320.
Step 2: D-Erythrose 4-phosphate + D-Fructose 6-phosphate <=> Sedoheptulose 7-phosphate + D-Glyceraldehyde 3-phosphate. Sedoheptulose 7-phosphate + D-Glyceraldehyde 3-phosphate <=> D-Erythrose 4-phosphate + D-Fructose 6-phosphate (R08575, EC 2.2.1.2). Catalysed by transaldolase: tal (DEGR_32390).
Step 3: Sedoheptulose 7-phosphate + D-Glyceraldehyde 3-phosphate <=> D-Ribose 5-phosphate + D-Xylulose 5-phosphate (R01641, EC 2.2.1.1). Catalysed by transketolase: DEGR_31320.
Step 4: D-Xylulose 5-phosphate <=> D-Ribulose 5-phosphate. D-Ribulose 5-phosphate <=> D-Xylulose 5-phosphate (R01529, EC 5.1.3.1). Catalysed by ribulose-phosphate 3-epimerase: DEGR_09570.
Step 5: D-Ribulose 5-phosphate <=> D-Ribose 5-phosphate. D-Ribose 5-phosphate <=> D-Ribulose 5-phosphate (R01056, EC 5.3.1.6). Catalysed by ribose 5-phosphate isomerase A: rpiA (DEGR_17660).

## Citrate cycle, first carbon oxidation, oxaloacetate => 2-oxoglutarate (module M00010, complete in this genome)
Step 1: Oxaloacetate + Acetyl-CoA => Citrate. Citrate + CoA <=> Acetyl-CoA + H2O + Oxaloacetate (R00351, EC 2.3.3.1, 2.3.3.3, 2.3.3.5). Catalysed by citrate synthase: cisZ (DEGR_00800); 2-methylcitrate synthase: gltA (DEGR_06730); citrate (Re)-synthase: DEGR_00790.
Step 2: Citrate => Isocitrate. Citrate <=> cis-Aconitate + H2O (R01325, EC 4.2.1.3). Catalysed by aconitate hydratase A / 2-methylisocitrate dehydratase: acn (DEGR_09930). Then: Isocitrate <=> cis-Aconitate + H2O (R01900, EC 4.2.1.3). Catalysed by aconitate hydratase A / 2-methylisocitrate dehydratase: acn. Alternatively: Citrate <=> Isocitrate (R01324, EC 4.2.1.3). Catalysed by aconitate hydratase A / 2-methylisocitrate dehydratase: acn.
Step 3: Isocitrate => 2-Oxoglutarate. Isocitrate + NADP+ <=> Oxalosuccinate + NADPH + H+ (R01899, EC 1.1.1.42). Catalysed by isocitrate dehydrogenase: leuB_1 (DEGR_09890), DEGR_13710. Then: Oxalosuccinate <=> 2-Oxoglutarate + CO2 (R00268, EC 1.1.1.42). Catalysed by isocitrate dehydrogenase: leuB_1, DEGR_13710. Alternatively: Isocitrate + NADP+ <=> 2-Oxoglutarate + CO2 + NADPH + H+ (R00267, EC 1.1.1.42). Catalysed by isocitrate dehydrogenase: leuB_1, DEGR_13710.

## Proline biosynthesis, glutamate => proline (module M00015, complete in this genome)
Step 1: L-Glutamate => L-Glutamyl 5-phosphate. ATP + L-Glutamate <=> ADP + L-Glutamyl 5-phosphate (R00239, EC 2.7.2.11). Catalysed by glutamate 5-kinase: proB (DEGR_18370).
Step 2: L-Glutamyl 5-phosphate => L-Glutamate 5-semialdehyde. L-Glutamate 5-semialdehyde + Orthophosphate + NADP+ <=> L-Glutamyl 5-phosphate + NADPH + H+ (R03313, EC 1.2.1.41). Catalysed by glutamate-5-semialdehyde dehydrogenase: proA (DEGR_21000).
Step 3: L-Glutamate 5-semialdehyde => (S)-1-Pyrroline-5-carboxylate. L-Glutamate 5-semialdehyde <=> (S)-1-Pyrroline-5-carboxylate + H2O (R03314). Non-enzymatic.
Step 4: (S)-1-Pyrroline-5-carboxylate => L-Proline. L-Proline + NADP+ <=> (S)-1-Pyrroline-5-carboxylate + NADPH + H+ (R01251, EC 1.5.1.2). Catalysed by pyrroline-5-carboxylate reductase: proC (DEGR_17350).

## Arginine biosynthesis, ornithine => arginine (module M00844, complete in this genome)
Step 1: Carbamoyl phosphate + L-Ornithine => L-Citrulline. Carbamoyl phosphate + L-Ornithine <=> Orthophosphate + L-Citrulline (R01398, EC 2.1.3.3). Catalysed by ornithine carbamoyltransferase: argF (DEGR_21660).
Step 2: L-Citrulline + L-Aspartate => N-(L-Arginino)succinate. ATP + L-Citrulline + L-Aspartate <=> AMP + Diphosphate + N-(L-Arginino)succinate (R01954, EC 6.3.4.5). Catalysed by argininosuccinate synthase: argG (DEGR_01520).
Step 3: N-(L-Arginino)succinate => L-Arginine + Fumarate. N-(L-Arginino)succinate <=> Fumarate + L-Arginine (R01086, EC 4.3.2.1). Catalysed by argininosuccinate lyase: argH (DEGR_01560).

## Methionine biosynthesis, aspartate => homoserine => methionine (module M00017, partly present)
Step 1: L-Aspartate => 4-Phospho-L-aspartate. Reaction R00480 (DEGR_15700), as in step 1 of module M00018.
Step 2: 4-Phospho-L-aspartate => L-Aspartate 4-semialdehyde. Reaction R02291 (asd), as in step 2 of module M00018.
Step 3: L-Aspartate 4-semialdehyde => L-Homoserine. Reaction R01773 (DEGR_08340), as in step 3 of module M00018. Alternatively: Reaction R01775 (DEGR_08340), as in step 3 of module M00018.
Step 4: L-Homoserine => O-Succinyl-L-homoserine. Succinyl-CoA + L-Homoserine <=> CoA + O-Succinyl-L-homoserine (R01777, EC 2.3.1.46). Catalysed by homoserine O-acetyltransferase/O-succinyltransferase: metX (DEGR_11790), DEGR_20360.
Step 5: O-Succinyl-L-homoserine => L-Cystathionine. Reaction R03260. No gene is listed for this step.
Step 6: From the product of step 3: L-Homoserine => O-Phospho-L-homoserine. Reaction R01771 (thrB, DEGR_20840), as in step 4 of module M00018.
Step 7: O-Phospho-L-homoserine => L-Cystathionine. Reaction R13363. No gene is listed for this step.
Step 8: L-Cystathionine => L-Homocysteine. L-Cystathionine + H2O <=> L-Homocysteine + Ammonia + Pyruvate (R01286, EC 4.4.1.13). Catalysed by cysteine-S-conjugate beta-lyase: DEGR_21980.
Step 9: L-Homocysteine => L-Methionine. 5-Methyltetrahydrofolate + L-Homocysteine <=> Tetrahydrofolate + L-Methionine (R00946, EC 2.1.1.13). Catalysed by 5-methyltetrahydrofolate--homocysteine methyltransferase: metH (DEGR_13100).

## Shikimate pathway, phosphoenolpyruvate + erythrose-4P => chorismate (module M00022, partly present)
Step 1: Phosphoenolpyruvate + D-Erythrose 4-phosphate => 2-Dehydro-3-deoxy-D-arabino-heptonate 7-phosphate. Phosphoenolpyruvate + D-Erythrose 4-phosphate + H2O <=> 2-Dehydro-3-deoxy-D-arabino-heptonate 7-phosphate + Orthophosphate (R01826, EC 2.5.1.54). Catalysed by 3-deoxy-7-phosphoheptulonate synthase: DEGR_19930; 3-deoxy-7-phosphoheptulonate synthase / chorismate mutase: DEGR_22820.
Step 2: 2-Dehydro-3-deoxy-D-arabino-heptonate 7-phosphate => 3-Dehydroquinate. 2-Dehydro-3-deoxy-D-arabino-heptonate 7-phosphate <=> 3-Dehydroquinate + Orthophosphate (R03083, EC 4.2.3.4). Catalysed by 3-dehydroquinate synthase: aroB (DEGR_23660).
Step 3: 3-Dehydroquinate => 3-Dehydroshikimate. 3-Dehydroquinate <=> 3-Dehydroshikimate + H2O (R03084, EC 4.2.1.10). Catalysed by 3-dehydroquinate dehydratase II: aroQ (DEGR_23670).
Step 4: 3-Dehydroshikimate => Shikimate. Shikimate + NADP+ <=> 3-Dehydroshikimate + NADPH + H+ (R02413, EC 1.1.1.25). Catalysed by shikimate dehydrogenase: aroE_2 (DEGR_21610).
Step 5: Shikimate => Shikimate 3-phosphate. ATP + Shikimate <=> ADP + Shikimate 3-phosphate (R02412, EC 2.7.1.71). Catalysed by shikimate kinase: DEGR_23650.
Step 6: Shikimate 3-phosphate => 5-O-(1-Carboxyvinyl)-3-phosphoshikimate. Reaction R03460. No gene is listed for this step.
Step 7: 5-O-(1-Carboxyvinyl)-3-phosphoshikimate => Chorismate. 5-O-(1-Carboxyvinyl)-3-phosphoshikimate <=> Chorismate + Orthophosphate (R01714, EC 4.2.3.5). Catalysed by chorismate synthase: aroC (DEGR_23640).

## Ornithine biosynthesis, glutamate => ornithine (module M00028, partly present)
Step 1: L-Glutamate => N-Acetyl-L-glutamate. Acetyl-CoA + L-Glutamate <=> CoA + N-Acetyl-L-glutamate (R00259, EC 2.3.1.1). Catalysed by amino-acid N-acetyltransferase: DEGR_01590, DEGR_36810; glutamate N-acetyltransferase / amino-acid N-acetyltransferase: argJ (DEGR_12150).
Step 2: N-Acetyl-L-glutamate => N-Acetyl-L-glutamate 5-phosphate. ATP + N-Acetyl-L-glutamate <=> ADP + N-Acetyl-L-glutamate 5-phosphate (R02649, EC 2.7.2.8). Catalysed by acetylglutamate kinase: argB (DEGR_06170).
Step 3: N-Acetyl-L-glutamate 5-phosphate => N-Acetyl-L-glutamate 5-semialdehyde. N-Acetyl-L-glutamate 5-semialdehyde + Orthophosphate + NADP+ <=> N-Acetyl-L-glutamate 5-phosphate + NADPH + H+ (R03443, EC 1.2.1.38). Catalysed by N-acetyl-gamma-glutamyl-phosphate reductase: argC2 (DEGR_21620).
Step 4: N-Acetyl-L-glutamate 5-semialdehyde => N-Acetylornithine. Reaction R02283. No gene is listed for this step.
Step 5: N-Acetylornithine => L-Ornithine. N-Acetylornithine + L-Glutamate <=> L-Ornithine + N-Acetyl-L-glutamate (R02282, EC 2.3.1.35). Catalysed by glutamate N-acetyltransferase / amino-acid N-acetyltransferase: argJ.

## Ornithine biosynthesis, mediated by LysW, glutamate => ornithine (module M00763, partly present)
Step 1: L-Glutamate => LysW-L-glutamate. Reaction R10929. No gene is listed for this step.
Step 2: LysW-L-glutamate => LysW-L-glutamyl 5-phosphate. LysW-L-glutamate + ATP <=> LysW-L-glutamyl 5-phosphate + ADP (R10930, EC 2.7.2.19). Catalysed by [amino group carrier protein]-L-2-aminoadipate/L-glutamate 6-kinase: DEGR_13390.
Step 3: LysW-L-glutamyl 5-phosphate => LysW-L-glutamate 5-semialdehyde. LysW-L-glutamyl 5-phosphate + NADPH + H+ <=> LysW-L-glutamate 5-semialdehyde + NADP+ + Orthophosphate (R10931, EC 1.2.1.106). Catalysed by [amino group carrier protein]-6-phospho-L-2-aminoadipate/5-phospho-L-glutamate reductase: argC1.
Step 4: LysW-L-glutamate 5-semialdehyde => LysW-L-ornithine. LysW-L-glutamate 5-semialdehyde + L-Glutamate <=> LysW-L-ornithine + 2-Oxoglutarate (R10932, EC 2.6.1.-). Catalysed by [amino-group carrier protein]-gamma-(L-lysyl/L-ornithyl)-L-glutamate aminotransferase: argD_1.
Step 5: LysW-L-ornithine => L-Ornithine. LysW-L-ornithine + H2O <=> L-Ornithine + alpha-Aminoadipate carrier protein LysW (R10933, EC 3.5.1.132). Catalysed by [amino group carrier protein]-lysine/ornithine hydrolase: lysK.

## Phenylalanine biosynthesis, chorismate => phenylpyruvate => phenylalanine (module M00024, partly present)
Step 1: Chorismate <=> Prephenate (R01715, EC 5.4.99.5). Catalysed by chorismate mutase: DEGR_24650; 3-deoxy-7-phosphoheptulonate synthase / chorismate mutase: DEGR_22820.
Step 2: Prephenate => Phenylpyruvate. Prephenate <=> Phenylpyruvate + H2O + CO2 (R01373, EC 4.2.1.51). Catalysed by prephenate dehydratase: DEGR_16180.
Step 3: Phenylpyruvate => L-Phenylalanine. L-Phenylalanine + 2-Oxoglutarate <=> Phenylpyruvate + L-Glutamate (R00694, EC 2.6.1.1, 2.6.1.9). Catalysed by aspartate aminotransferase: DEGR_18820; aspartate aminotransferase: DEGR_06860; histidinol-phosphate aminotransferase: hisC, DEGR_33230.

## Tyrosine biosynthesis, chorismate => HPP => tyrosine (module M00025, partly present)
Step 1: Chorismate => Prephenate. Reaction R01715 (DEGR_24650, DEGR_22820), as in step 1 of module M00024.
Step 2: Prephenate => 3-(4-Hydroxyphenyl)pyruvate. Prephenate + NAD+ <=> 3-(4-Hydroxyphenyl)pyruvate + CO2 + NADH + H+ (R01728, EC 1.3.1.12). Catalysed by prephenate dehydrogenase: DEGR_16260.
Step 3: 3-(4-Hydroxyphenyl)pyruvate => L-Tyrosine. L-Tyrosine + 2-Oxoglutarate <=> 3-(4-Hydroxyphenyl)pyruvate + L-Glutamate (R00734, EC 2.6.1.1, 2.6.1.9). Catalysed by aspartate aminotransferase: DEGR_18820; aspartate aminotransferase: DEGR_06860; histidinol-phosphate aminotransferase: hisC, DEGR_33230.

## Isoleucine biosynthesis, pyruvate => 2-oxobutanoate (module M00535, partly present)
Step 1: Pyruvate => (R)-2-Methylmalate. Reaction R07399. No gene is listed for this step.
Step 2: (R)-2-Methylmalate => 2-Methylmaleate. (R)-2-Methylmalate <=> 2-Methylmaleate + H2O (R03896, EC 4.2.1.35). Catalysed by 3-isopropylmalate/(R)-2-methylmalate dehydratase large subunit: leuC2 (DEGR_19730); 3-isopropylmalate/(R)-2-methylmalate dehydratase small subunit: leuD2 (DEGR_19690).
Step 3: 2-Methylmaleate => D-erythro-3-Methylmalate. 2-Methylmaleate + H2O <=> D-erythro-3-Methylmalate (R03898, EC 4.2.1.35). Catalysed by 3-isopropylmalate/(R)-2-methylmalate dehydratase large subunit: leuC2; 3-isopropylmalate/(R)-2-methylmalate dehydratase small subunit: leuD2.
Step 4: D-erythro-3-Methylmalate => 2-Oxobutanoate. 2-Oxobutanoate + CO2 + NADH + H+ <=> D-erythro-3-Methylmalate + NAD+ (R00994, EC 1.1.1.85). Catalysed by 3-isopropylmalate dehydrogenase: leuB_2 (DEGR_19680).

## Cysteine biosynthesis, methionine => cysteine (module M00609, partly present)
Step 1: L-Methionine => S-Adenosyl-L-methionine. Orthophosphate + Diphosphate + S-Adenosyl-L-methionine <=> ATP + L-Methionine + H2O (R00177, EC 2.5.1.6). Catalysed by S-adenosylmethionine synthetase: metK (DEGR_30820).
Step 2: S-Adenosyl-L-methionine => S-Adenosyl-L-homocysteine. Reaction R10404. No gene is listed for this step.
Step 3: S-Adenosyl-L-homocysteine => S-Ribosyl-L-homocysteine. S-Adenosyl-L-homocysteine + H2O <=> S-Ribosyl-L-homocysteine + Adenine (R00194, EC 3.2.2.9). Catalysed by adenosylhomocysteine nucleosidase: DEGR_21990.
Step 4: S-Ribosyl-L-homocysteine => L-Homocysteine. S-Ribosyl-L-homocysteine <=> (S)-4,5-Dihydroxypentane-2,3-dione + L-Homocysteine (R01291, EC 4.4.1.21). Catalysed by S-ribosylhomocysteine lyase: luxS (DEGR_00770).
Step 5: L-Homocysteine => L-Cystathionine. Reaction R10305. No gene is listed for this step.
Step 6: L-Cystathionine => L-Cysteine. Reaction R01001. No gene is listed for this step.

## Formaldehyde assimilation, ribulose monophosphate pathway (module M00345, partly present)
Step 1: D-Ribulose 5-phosphate + Formaldehyde <=> D-arabino-Hex-3-ulose 6-phosphate. Reaction R05338. No gene is listed for this step.
Step 2: D-arabino-Hex-3-ulose 6-phosphate <=> D-Fructose 6-phosphate. Reaction R05339. No gene is listed for this step.
Step 3: D-Fructose 6-phosphate <=> D-Fructose 1,6-bisphosphate. ATP + D-Fructose 6-phosphate <=> ADP + D-Fructose 1,6-bisphosphate (R00756, EC 2.7.1.11). Catalysed by 6-phosphofructokinase 1: DEGR_20040.
Step 4: D-Fructose 1,6-bisphosphate <=> D-Glyceraldehyde 3-phosphate. D-Fructose 1,6-bisphosphate <=> Glycerone phosphate + D-Glyceraldehyde 3-phosphate (R01068, EC 4.1.2.13). Catalysed by fructose-bisphosphate aldolase, class II: DEGR_03540.

## Further reactions
* meso-2,6-Diaminoheptanedioate => L-Lysine. meso-2,6-Diaminoheptanedioate <=> L-Lysine + CO2 (R00451, EC 4.1.1.20). Catalysed by diaminopimelate decarboxylase: lysA (DEGR_08940).
* N-Succinyl-2-L-amino-6-oxoheptanedioate => N-Succinyl-LL-2,6-diaminoheptanedioate. N-Succinyl-LL-2,6-diaminoheptanedioate + 2-Oxoglutarate <=> N-Succinyl-2-L-amino-6-oxoheptanedioate + L-Glutamate (R04475, EC 2.6.1.17). Catalysed by N-succinyldiaminopimelate aminotransferase: DEGR_01490.
* L-Threonine => 2-Oxobutanoate. L-Threonine <=> 2-Oxobutanoate + Ammonia (R00996, EC 4.3.1.19). Catalysed by threonine dehydratase: DEGR_01080, DEGR_01090.
* L-Arginine => L-Ornithine + Urea. L-Arginine + H2O <=> L-Ornithine + Urea (R00551, EC 3.5.3.1). Catalysed by arginase: DEGR_04660.
* 3-Phospho-D-glycerate <=> 3-Phosphonooxypyruvate. 3-Phospho-D-glycerate + NAD+ <=> 3-Phosphonooxypyruvate + NADH + H+ (R01513, EC 1.1.1.95). Catalysed by D-3-phosphoglycerate dehydrogenase / 2-oxoglutarate reductase: DEGR_19450.
* L-Arogenate => L-Phenylalanine. L-Arogenate <=> L-Phenylalanine + H2O + CO2 (R00691, EC 4.2.1.51). Catalysed by prephenate dehydratase: DEGR_16180.
* O-Acetyl-L-serine + Hydrogen sulfide => L-Cysteine. O-Acetyl-L-serine + Hydrogen sulfide <=> L-Cysteine + Acetate (R00897, EC 2.5.1.47). Catalysed by cysteine synthase: DEGR_21810.
* D-Ribose 5-phosphate => 5-Phospho-alpha-D-ribose 1-diphosphate. ATP + D-Ribose 5-phosphate <=> AMP + 5-Phospho-alpha-D-ribose 1-diphosphate (R01049, EC 2.7.6.1). Catalysed by ribose-phosphate pyrophosphokinase: prs (DEGR_08180).
* 3-Methyl-2-oxobutanoic acid => alpha-Isopropylmalate. alpha-Isopropylmalate + CoA <=> Acetyl-CoA + 3-Methyl-2-oxobutanoic acid + H2O (R01213, EC 2.3.3.13). Catalysed by 2-isopropylmalate synthase: leuA (DEGR_16570).
* alpha-Isopropylmalate => (2R,3S)-3-Isopropylmalate. (2R,3S)-3-Isopropylmalate <=> alpha-Isopropylmalate (R10170, EC 4.2.1.33). Catalysed by 3-isopropylmalate/(R)-2-methylmalate dehydratase large subunit: leuC2; 3-isopropylmalate/(R)-2-methylmalate dehydratase small subunit: leuD2.
* (2R,3S)-3-Isopropylmalate => 4-Methyl-2-oxopentanoate. (2R,3S)-3-Isopropylmalate + NAD+ <=> 4-Methyl-2-oxopentanoate + CO2 + NADH + H+ (R10052, EC 1.1.1.85). Catalysed by 3-isopropylmalate dehydrogenase: leuB_2.
* L-Aspartate <=> Oxaloacetate. L-Aspartate + 2-Oxoglutarate <=> Oxaloacetate + L-Glutamate (R00355, EC 2.6.1.1). Catalysed by aspartate aminotransferase: DEGR_18820; aspartate aminotransferase: DEGR_06860.
* L-Glutamate => L-Glutamine. ATP + L-Glutamate + Ammonia <=> ADP + Orthophosphate + L-Glutamine (R00253, EC 6.3.1.2). Catalysed by glutamine synthetase: DEGR_10780, DEGR_10800.
* L-Glutamine => L-Glutamate. 2 L-Glutamate + NADP+ <=> L-Glutamine + 2-Oxoglutarate + NADPH + H+ (R00114, EC 1.4.1.13). Catalysed by glutamate synthase (NADPH) large chain: DEGR_27830; glutamate synthase (NADPH) small chain: gltD (DEGR_27820).
* L-Threonine <=> Glycine. L-Threonine <=> Glycine + Acetaldehyde (R00751, EC 4.1.2.48). Catalysed by threonine aldolase: DEGR_21250.
* Glycine <=> L-Serine. 5,10-Methylenetetrahydrofolate + Glycine + H2O <=> Tetrahydrofolate + L-Serine (R00945, EC 2.1.2.1). Catalysed by glycine hydroxymethyltransferase: glyA (DEGR_27780).
* L-Serine => Pyruvate. L-Serine <=> Pyruvate + Ammonia (R00220, EC 4.3.1.17, 4.3.1.19). Catalysed by L-serine dehydratase: DEGR_13260, DEGR_14540; threonine dehydratase: DEGR_01080, DEGR_01090.
* (S)-1-Pyrroline-5-carboxylate => L-Proline. L-Proline + NAD+ <=> (S)-1-Pyrroline-5-carboxylate + NADH + H+ (R01248, EC 1.5.1.2). Catalysed by pyrroline-5-carboxylate reductase: proC.
* O-Phospho-L-serine => L-Cysteine. O-Phospho-L-serine + Hydrogen sulfide <=> L-Cysteine + Orthophosphate (R07274, EC 2.5.1.47). Catalysed by cysteine synthase: DEGR_21810.
* L-Histidinol => L-Histidine. L-Histidinol + 2 NAD+ + H2O <=> L-Histidine + 2 NADH + 2 H+ (R01158, EC 1.1.1.23). Catalysed by histidinol dehydrogenase: hisD.
* L-Leucine <=> 4-Methyl-2-oxopentanoate. L-Leucine + 2-Oxoglutarate <=> 4-Methyl-2-oxopentanoate + L-Glutamate (R01090, EC 2.6.1.42). Catalysed by branched-chain amino acid aminotransferase: DEGR_21520.

## Modules complete in this genome
* Valine/isoleucine biosynthesis, pyruvate => valine / 2-oxobutanoate => isoleucine (M00019)
* Tryptophan biosynthesis, chorismate => tryptophan (M00023)
* Histidine biosynthesis, PRPP => histidine (M00026)
* Lysine biosynthesis, mediated by LysW, 2-aminoadipate => lysine (M00031)
* Citrate cycle, first carbon oxidation, oxaloacetate => 2-oxoglutarate (M00010)
* Glycolysis, core module involving three-carbon compounds (M00002)
* PRPP biosynthesis, ribose-5P => PRPP (M00005)
* Lysine biosynthesis, 2-oxoglutarate => 2-oxoadipate (M00433)
* Pentose phosphate pathway, non-oxidative phase, fructose-6P => ribose-5P (M00007)
* Proline biosynthesis, glutamate => proline (M00015)
* Threonine biosynthesis, aspartate => homoserine => threonine (M00018)
* Isoleucine biosynthesis, threonine => 2-oxobutanoate => isoleucine (M00570)
* Leucine biosynthesis, 2-oxoisovalerate => 2-oxoisocaproate (M00432)
* Arginine biosynthesis, ornithine => arginine (M00844)
